Arabinogalactan biosynthesis - Mycobacterium - Azospirillum sp. TSH58
KEGG pathway azt00572
Organism: Azospirillum sp. TSH58 (Prokaryotes > Bacteria > Alphaproteobacteria > Azospirillum)
Genes are placed on KEGG's reference pathway by orthology. The organism may not use every step.
Only part of this genome's gene assignments is listed here.
Class: Metabolism > Glycan biosynthesis and metabolism

[Reactions]
Rhamnosyl-N-acetyl-glucosaminyl-decaprenyl diphosphate + UDP-alpha-D-galactofuranose => Glycolipid 3. UDP-alpha-D-galactofuranose + Rhamnosyl-N-acetyl-glucosaminyl-decaprenyl diphosphate <=> UDP + Glycolipid 3 (R12078, EC 2.4.1.287). Catalysed by rhamnopyranosyl-N-acetylglucosaminyl-diphospho-decaprenol beta-1,3/1,4-galactofuranosyltransferase: TSH58p_12970, TSH58p_16510.
Glycolipid 3 => Glycolipid 4. UDP-alpha-D-galactofuranose + Glycolipid 3 <=> UDP + Glycolipid 4 (R12079, EC 2.4.1.287). Catalysed by rhamnopyranosyl-N-acetylglucosaminyl-diphospho-decaprenol beta-1,3/1,4-galactofuranosyltransferase: TSH58p_12970, TSH58p_16510.
